One subsystem of AGORA 1.03 Bacteroides sp. 9_1_42FAA, a genome-scale metabolic model of Bacteroides sp. 9_1_42FAA: 8 reactions and 7 genes.

reaction | equation | compartment | EC | gene rule | PMID
L,L-diaminopimelate aminotransferase | LL-2,6-Diaminoheptanedioate + 2-Oxoglutarate ⇌ L-glutamate(1-) + H2O + H+ + 2,3,4,5-Tetrahydrodipicolinate | cytosol | - | 457395.6.peg.1405 | -
6-Amino-2-oxohexanoate cyclation | 6-amino-2-oxohexanoic acid ⇌ 1-piperideine-2-carboxylate + H2O | cytosol | - | - | -
diaminopimelate epimerase | LL-2,6-Diaminoheptanedioate ⇌ meso-2,6-Diaminoheptanedioate | cytosol | 5.1.1.7 | 457395.6.peg.1404 | -
diaminopimelate decarboxylase | meso-2,6-Diaminoheptanedioate + H+ → CO2 + L-lysinium(1+) | cytosol | 4.1.1.20 | 457395.6.peg.126 | -
Lysine 2,3-aminomutase (EC 5.4.3.2) | L-lysinium(1+) ⇌ (3S)-3,6-Diaminohexanoate | cytosol | 5.4.3.2 | 457395.6.peg.1480 | -
dihydrodipicolinate synthase | L-Aspartate 4-semialdehyde + pyruvate → 2,3-Dihydrodipicolinate + 2 H2O + H+ | cytosol | - | 457395.6.peg.1402 or 457395.6.peg.2674 | -
dihydrodipicolinate reductase (NADPH) | 2,3-Dihydrodipicolinate + H+ + NADPH → NADP+ + 2,3,4,5-Tetrahydrodipicolinate | cytosol | 1.3.1.26 | 457395.6.peg.3404 | -
L-2-Amino-6-oxopimelate conversion to 2,3,4,5-Tetrahydrodipicolinate (spontaneous) | L-2-Amino-6-oxopimelate → H2O + H+ + 2,3,4,5-Tetrahydrodipicolinate | cytosol | - | - | -

Genes: 457395.6.peg.1405, 457395.6.peg.126, 457395.6.peg.1404, 457395.6.peg.3404, 457395.6.peg.1402, 457395.6.peg.2674, 457395.6.peg.1480

Subsystem: Lysine metabolism